Ascorbate and aldarate metabolism in an organism or community that the file does not name
Subsystem of 1496.2554.PATRIC.KEGGprot.bhi (csbl/cdifficile_diet_interactions), a genome-scale metabolic model of an organism or community that the file does not name. It holds 5 reactions and 14 genes.
The model file names no subsystems; reactions are grouped by the subsystem or pathway that their identifiers have in BiGG, VMH, KEGG or MetaCyc, so a group may be only a fragment of its pathway.
Gene identifiers with a prefix, such as bcir:C2I06_15950, appear to be sequence matches in KEGG and can belong to other species.

- L-Ascorbate + Protein N-pros-phosphohistidine <-> L-Ascorbate 6-phosphate + Protein histidine in the cytosol. rxn07486 (EC 2.7.1.69), encoded by bcir:C2I06_15950 or cdf:CD630_36300 or cdf:CD630_36290 or pih:UB51_09680 or dpm:FNV33_02195 or sga:GALLO_2114 or crn:CAR_c15250 or cdf:CD630_25550 or pdf:CD630DERM_25530 or stb:SGPB_1907.
- L-Galactose + NAD <-> L-Galactono-1,4-lactone + NADH + H+ in the cytosol. L-Galactose:Nad+ 1-Oxidoreductase (EC 1.1.1.122, 1.1.1.316), encoded by pbk:Back11_08380 or rxy:Rxyl_3006.
- 5-Dehydro-4-deoxy-D-glucarate <-> Pyruvate + Tartronate semialdehyde in the cytosol. 5-Dehydro-4-deoxy-D-glucarate tartronate-semialdehyde-lyase (EC 4.1.2.20), encoded by cdc:CD196_1881.
- Pyruvate + Tartronate semialdehyde <-> 2-Dehydro-3-deoxy-D-glucarate in the cytosol. rxn02346 (EC 4.1.2.20), encoded by cdc:CD196_1881.
- Glucurone + 2 H2O + NAD <-> D-Glucarate + NADH + 3 H+ in the cytosol. D-Glucuronolactone:NAD+ oxidoreductase (EC 1.2.1.3), encoded by cdf:CD630_22060.